iFpraus_v_1_0 (TimBlokker/Metabolic_modeling): genome-scale metabolic model of an organism or community that the file does not name
File iFpraus_v_1_0.xml in the GitHub repository TimBlokker/Metabolic_modeling.

The model has 1030 reactions, 833 metabolites and 601 genes. Metabolites by compartment: cytoplasm 683, extracellular 150.

Subsystems (reactions, genes):
- Transport, Extracellular: 163, 136
- exchange/demand reaction: 157, 0
- Glycerophospholipid Metabolism: 139, 23
- Cofactor and Prosthetic Group Biosynthesis: 97, 79
- Nucleotide Salvage Pathway: 79, 42
- Cell Envelope Biosynthesis: 68, 37
- Alternate Carbon Metabolism: 44, 56
- Purine and Pyrimidine Biosynthesis: 29, 35
- Central Metabolism: 26, 41
- Peptide Degradation: 22, 1
- Arginine and Proline Metabolism: 20, 19
- Glycolysis/Gluconeogenesis: 18, 23
- Valine, Leucine, and Isoleucine Metabolism: 17, 11
- Tyrosine, Tryptophan, and Phenylalanine Metabolism: 17, 15
- Methionine Metabolism: 14, 10
- Plant Polysaccharide Degradation: 14, 11
- Pentose Phosphate Pathway: 13, 15
- Threonine and Lysine Metabolism: 10, 12
- TCA Cycle: 10, 9
- Pentose and Glucuronate Interconversions: 9, 10
- Histidine Metabolism: 9, 10
- Glycine, Serine, and Threonine Metabolism: 9, 9
- Fatty Acid Degradation: 8, 4
- Aminosugar Metabolism: 8, 11
- Alanine and Aspartate Metabolism: 7, 8
- Glutamate Metabolism: 5, 10
- Capsular Polysaccharide Biosynthesis: 5, 12
- Cysteine Metabolism: 3, 3
- Unassigned: 2, 0
- Inorganic Ion Transport and Metabolism: 1, 1
- Biomass: 1, 0
- Glycosaminoglycan Degradation: 1, 2
- tRNA Metabolism: 1, 1
- Butanoate Metabolism: 1, 1
- Lysine Metabolism: 1, 1
- Selenoamino acid metabolism: 1, 1
- ROS Detoxification: 1, 1

Biomass reaction Curated ModelSEED biomass reaction F. prausnitzii: 34.7965 H2O [cytoplasm] + 0.25601 L-Glutamate [cytoplasm] + 0.0056228 Nicotinamide adenine dinucleotide phosphate [cytoplasm] + 0.0056228 acyl carrier protein [cytoplasm] + 0.0056228 Coenzyme A [cytoplasm] + 0.0056228 Nicotinamide adenine dinucleotide [cytoplasm] + 0.23468 L-Aspartate [cytoplasm] + 40.1701 ATP(4-) [cytoplasm] + 0.0056228 Thiamine diphosphate [cytoplasm] + 0.0056228 Flavin adenine dinucleotide oxidized [cytoplasm] + 0.25601 L-Glutamine [cytoplasm] + 0.2091 GTP [cytoplasm] + 0.0056228 10-Formyltetrahydrofolate [cytoplasm] + 0.0056228 5,6,7,8-Tetrahydrofolate [cytoplasm] + 0.50006 L-Alanine [cytoplasm] + 0.5958 Glycine [cytoplasm] + 0.092623 L-Histidine [cytoplasm] + 0.43866 L-Leucine [cytoplasm] + 0.24665 L-Threonine [cytoplasm] + 0.08898 L-Cysteine [cytoplasm] + 0.21543 L-Proline [cytoplasm] + 0.28827 L-Arginine [cytoplasm] + 0.181 L-Phenylalanine [cytoplasm] + 0.23468 L-Asparagine [cytoplasm] + 0.0056228 Biotin [cytoplasm] + 0.0056228 S-Adenosyl-L-methionine [cytoplasm] + 0.14934 L-Methionine [cytoplasm] + 0.0056228 Pyridoxal 5'-phosphate [cytoplasm] + 0.18056 Phosphatidylglycerol (dihexadecanoyl, n-C16:0) [cytoplasm] + 0.18056 Phosphatidylglycerol (dioctadec-11-enoyl, n-C18:1) [cytoplasm] + 0.0056228 Fe2+ [cytoplasm] + 0.0056228 Cu2+ [cytoplasm] + 0.092476 Undecaprenyl diphosphate [cytoplasm] + 0.0056228 5-Methyltetrahydrofolate [cytoplasm] + 0.014201 Phosphatidylglycerol (didodecanoyl, n-C12:0) [cytoplasm] + 0.055157 L-Tryptophan [cytoplasm] + 0.33355 L-Lysine [cytoplasm] + 0.014201 Phosphatidylglycerol (ditetradecanoyl, n-C14:0) [cytoplasm] + 0.023503 dTTP [cytoplasm] + 0.0056228 Cob(I)alamin [cytoplasm] + 0.014201 cardiolipin (tetratetradecanoyl, n-C14:0) [cytoplasm] + 0.014201 cardiolipin (tetraoctadec-11-enoyl, n-C18:1) [cytoplasm] + 0.0056228 potassium [cytoplasm] + 0.014201 Phosphatidylglycerol (dioctadecanoyl, n-C18:0) [cytoplasm] + 0.12988 CTP [cytoplasm] + 0.092476 Peptidoglycan subunit of Escherichia coli [cytoplasm] + 0.2097 L-Serine [cytoplasm] + 0.0056228 Sulfate [cytoplasm] + 0.0056228 magnesium [cytoplasm] + 0.0056228 Co2+ [cytoplasm] + 0.014201 cardiolipin (tetraoctadecanoyl, n-C18:0) [cytoplasm] + 0.023503 dATP [cytoplasm] + 0.023503 dGTP [cytoplasm] + 0.023503 dCTP [cytoplasm] + 0.0056228 Chloride [cytoplasm] + 0.0056228 Fe3+ [cytoplasm] + 0.0056228 Riboflavin [cytoplasm] + 0.14027 UTP [cytoplasm] + 0.28255 L-Isoleucine [cytoplasm] + 0.13425 L-Tyrosine [cytoplasm] + 0.0056228 Calcium [cytoplasm] + 0.4116 L-Valine [cytoplasm] + 0.014201 cardiolipin (tetrahexadecanoyl, n-C16:0) [cytoplasm] + 0.0056228 Capsular polysaccharide (F. prausnitzii, putative) [extracellular] => 40 proton [cytoplasm] + 39.9944 hydrogenphosphate [cytoplasm] + 40 ADP [cytoplasm] + 0.0056228 apoprotein [cytoplasm] + 0.60238 Diphosphate [cytoplasm]